59750.5 (emmamglass/ProbioticsAndWomensHealth): phytyl diphosphate biosynthesis
Organism: Mycolicibacterium wolinskyi
3 reactions and 1 gene.
The model file names no subsystems; reactions are grouped by the subsystem or pathway that their identifiers have in BiGG, VMH, KEGG or MetaCyc, so a group may be only a fragment of its pathway.
Gene identifiers with a prefix, such as rpd:RPD_3745, appear to be sequence matches in KEGG and can belong to other species.

1. RXN-7658, EC 1.3.1.-
   NADPH + H+ + Geranylgeranyl diphosphate ⇌ Dihydrogeranylgeranyl diphosphate + NADP  (cytosol)
   Genes: rpd:RPD_3745

2. RXN-7659, EC 1.3.1.-
   NADPH + H+ + Dihydrogeranylgeranyl diphosphate ⇌ NADP + Tetrahydrogeranylgeranyl diphosphate  (cytosol)
   Genes: rpd:RPD_3745

3. RXN-7660, EC 1.3.1.-
   Tetrahydrogeranylgeranyl diphosphate + NADPH + H+ ⇌ NADP + Phytyl diphosphate  (cytosol)
   Genes: rpd:RPD_3745